# Metabolic pathways - Desulfovibrio aminophilus
KEGG pathway dami01100
Organism: Desulfovibrio aminophilus (Prokaryotes > Bacteria > Thermodesulfobacteriota > Desulfovibrio)
Derived from the reference map by orthology, which does not show that the pathway is active here.
Only part of this genome's gene assignments is listed here.
Class: Pathway map

## UDP-GlcNAc biosynthesis, prokaryotes, Fru-6P => UDP-GlcNAc (module M00909, complete in this genome)
1. D-Fructose 6-phosphate <=> D-Glucosamine 6-phosphate. Reaction R00768.
2. D-Glucosamine 6-phosphate <=> alpha-D-Glucosamine 1-phosphate. Reaction R02060.
3. alpha-D-Glucosamine 1-phosphate <=> N-Acetyl-alpha-D-glucosamine 1-phosphate. Acetyl-CoA + alpha-D-Glucosamine 1-phosphate <=> CoA + N-Acetyl-alpha-D-glucosamine 1-phosphate (R05332, EC 2.3.1.157). Catalysed by bifunctional UDP-N-acetylglucosamine pyrophosphorylase / glucosamine-1-phosphate N-acetyltransferase: glmU (ACEB74_09125).
4. N-Acetyl-alpha-D-glucosamine 1-phosphate <=> UDP-N-acetyl-alpha-D-glucosamine. UTP + N-Acetyl-alpha-D-glucosamine 1-phosphate <=> Diphosphate + UDP-N-acetyl-alpha-D-glucosamine (R00416, EC 2.7.7.23). Catalysed by bifunctional UDP-N-acetylglucosamine pyrophosphorylase / glucosamine-1-phosphate N-acetyltransferase: glmU.

## Further reactions
Fumarate <=> (S)-Malate. (S)-Malate <=> Fumarate + H2O (R01082, EC 4.2.1.2). Catalysed by fumarate hydratase subunit beta: ACEB74_05105.
D-Glyceraldehyde 3-phosphate + Glycerone phosphate <=> D-Fructose 1,6-bisphosphate. D-Fructose 1,6-bisphosphate <=> Glycerone phosphate + D-Glyceraldehyde 3-phosphate (R01068, EC 4.1.2.13). Catalysed by fructose-bisphosphate aldolase, class II: fba (ACEB74_01575).
D-Erythrose 4-phosphate + Glycerone phosphate <=> Sedoheptulose 1,7-bisphosphate. Sedoheptulose 1,7-bisphosphate <=> Glycerone phosphate + D-Erythrose 4-phosphate (R01829, EC 4.1.2.13). Catalysed by fructose-bisphosphate aldolase, class II: fba.
L-Methionine <=> S-Adenosyl-L-methionine. Orthophosphate + Diphosphate + S-Adenosyl-L-methionine <=> ATP + L-Methionine + H2O (R00177, EC 2.5.1.6). Catalysed by S-adenosylmethionine synthetase: metK (ACEB74_15185).
S-Methyl-5-thio-D-ribose 1-phosphate <=> S-Methyl-5-thio-D-ribulose 1-phosphate (R04420, EC 5.3.1.23). Catalysed by methylthioribose-1-phosphate isomerase: mtnA (ACEB74_00355).
Cobalt-sirohydrochlorin <=> Cobalt-factor III. Cobalt-sirohydrochlorin + S-Adenosyl-L-methionine <=> Cobalt-factor III + S-Adenosyl-L-homocysteine (R05808, EC 2.1.1.151). Catalysed by precorrin-2/cobalt-factor-2 C20-methyltransferase: cobI (ACEB74_16190).
Cobalt-precorrin 5B <=> Cobalt-precorrin 6. Cobalt-precorrin 5B + S-Adenosyl-L-methionine <=> Cobalt-precorrin 6 + S-Adenosyl-L-homocysteine (R07773, EC 2.1.1.195). Catalysed by cobalt-precorrin-5B (C1)-methyltransferase: cbiD (ACEB74_07410).
2-(Formamido)-N1-(5'-phosphoribosyl)acetamidine <=> Aminoimidazole ribotide. ATP + 2-(Formamido)-N1-(5'-phosphoribosyl)acetamidine <=> ADP + Orthophosphate + Aminoimidazole ribotide (R04208, EC 6.3.3.1). Catalysed by phosphoribosylformylglycinamidine cyclo-ligase: purM (ACEB74_06805).
3-Phospho-D-glycerate <=> 2-Phospho-D-glycerate. 2-Phospho-D-glycerate <=> 3-Phospho-D-glycerate (R01518, EC 5.4.2.11). Catalysed by 2,3-bisphosphoglycerate-dependent phosphoglycerate mutase: gpmA (ACEB74_04470).
Phosphoenolpyruvate <=> Pyruvate. ATP + Pyruvate <=> ADP + Phosphoenolpyruvate (R00200, EC 2.7.1.40). Catalysed by pyruvate kinase: pyk (ACEB74_06825), pyk (ACEB74_16600).
Precorrin 2 <=> Precorrin 3A. S-Adenosyl-L-methionine + Precorrin 2 <=> S-Adenosyl-L-homocysteine + Precorrin 3A + H+ (R03948, EC 2.1.1.130). Catalysed by precorrin-2/cobalt-factor-2 C20-methyltransferase: cobI.
3-(Imidazol-4-yl)-2-oxopropyl phosphate <=> L-Histidinol phosphate. L-Histidinol phosphate + 2-Oxoglutarate <=> 3-(Imidazol-4-yl)-2-oxopropyl phosphate + L-Glutamate (R03243, EC 2.6.1.9). Catalysed by histidinol-phosphate aminotransferase: hisC (ACEB74_08715).
L-Glutamate <=> L-Glutamyl-tRNA(Glu). tRNA(Glu) + L-Glutamate + ATP <=> L-Glutamyl-tRNA(Glu) + Diphosphate + AMP (R05578, EC 6.1.1.17). Catalysed by glutamyl-tRNA synthetase: gltX (ACEB74_06930).
L-Glutamyl-tRNA(Glu) <=> (S)-4-Amino-5-oxopentanoate. L-Glutamyl-tRNA(Glu) + NADPH + H+ <=> (S)-4-Amino-5-oxopentanoate + tRNA(Glu) + NADP+ (R04109, EC 1.2.1.70). Catalysed by glutamyl-tRNA reductase: hemA (ACEB74_02735).
Glycine <=> Ammonia. Glycine + Tetrahydrofolate + NAD+ <=> 5,10-Methylenetetrahydrofolate + Ammonia + CO2 + NADH + H+ (R01221, EC 1.4.1.27). Catalysed by glycine cleavage system T protein (aminomethyltransferase): gcvT (ACEB74_02575).
(2S,4S)-4-Hydroxy-2,3,4,5-tetrahydrodipicolinate <=> 2,3,4,5-Tetrahydrodipicolinate. 2,3,4,5-Tetrahydrodipicolinate + NAD+ + H2O <=> (2S,4S)-4-Hydroxy-2,3,4,5-tetrahydrodipicolinate + NADH + H+ (R04198, EC 1.17.1.8). Catalysed by 4-hydroxy-tetrahydrodipicolinate reductase: dapB (ACEB74_01310).
(2S,4S)-4-Hydroxy-2,3,4,5-tetrahydrodipicolinate <=> 2,3,4,5-Tetrahydrodipicolinate. 2,3,4,5-Tetrahydrodipicolinate + NADP+ + H2O <=> (2S,4S)-4-Hydroxy-2,3,4,5-tetrahydrodipicolinate + NADPH + H+ (R04199, EC 1.17.1.8). Catalysed by 4-hydroxy-tetrahydrodipicolinate reductase: dapB.
Anthraniloyl-CoA <=> 2-Methylquinolin-4-ol. Anthraniloyl-CoA + 2 Malonyl-CoA <=> 2-Methylquinolin-4-ol + 3 CO2 + 3 CoA (R12049, EC 2.3.1.-). Catalysed by acyl carrier protein: acpP (ACEB74_06980).
O-Phospho-4-hydroxy-L-threonine <=> 2-Amino-3-oxo-4-phosphonooxybutyrate. O-Phospho-4-hydroxy-L-threonine + NAD+ <=> 2-Amino-3-oxo-4-phosphonooxybutyrate + NADH + H+ (R05681, EC 1.1.1.262). Catalysed by 4-hydroxythreonine-4-phosphate dehydrogenase: pdxA (ACEB74_16290).
2-Amino-3-oxo-4-phosphonooxybutyrate <=> 3-Amino-2-oxopropyl phosphate. 2-Amino-3-oxo-4-phosphonooxybutyrate <=> 3-Amino-2-oxopropyl phosphate + CO2 (R07406, EC 1.1.1.262). Catalysed by 4-hydroxythreonine-4-phosphate dehydrogenase: pdxA.
Orotate + 5-Phospho-alpha-D-ribose 1-diphosphate <=> Orotidine 5'-phosphate. Orotidine 5'-phosphate + Diphosphate <=> Orotate + 5-Phospho-alpha-D-ribose 1-diphosphate (R01870, EC 2.4.2.10). Catalysed by orotate phosphoribosyltransferase: pyrE (ACEB74_14275).
dTMP <=> dTDP. ATP + dTMP <=> ADP + dTDP (R02094, EC 2.7.4.9). Catalysed by dTMP kinase: tmk (ACEB74_01560).
L-Tyrosine <=> 3-(4-Hydroxyphenyl)pyruvate. L-Tyrosine + 2-Oxoglutarate <=> 3-(4-Hydroxyphenyl)pyruvate + L-Glutamate (R00734, EC 2.6.1.9). Catalysed by histidinol-phosphate aminotransferase: hisC.
Xanthosine 5'-phosphate <=> GMP. ATP + Xanthosine 5'-phosphate + Ammonia <=> AMP + Diphosphate + GMP (R01230, EC 6.3.5.2). Catalysed by GMP synthase (glutamine-hydrolysing): guaA (ACEB74_15975).
Xanthosine 5'-phosphate <=> GMP. ATP + Xanthosine 5'-phosphate + L-Glutamine + H2O <=> AMP + Diphosphate + GMP + L-Glutamate (R01231, EC 6.3.5.2). Catalysed by GMP synthase (glutamine-hydrolysing): guaA.
[Protein]-S8-aminomethyldihydrolipoyllysine + Tetrahydrofolate <=> Dihydrolipoylprotein + 5,10-Methylenetetrahydrofolate + Ammonia (R04125, EC 2.1.2.10). Catalysed by glycine cleavage system T protein (aminomethyltransferase): gcvT.
Phenylpyruvate <=> L-Phenylalanine. L-Phenylalanine + 2-Oxoglutarate <=> Phenylpyruvate + L-Glutamate (R00694, EC 2.6.1.9). Catalysed by histidinol-phosphate aminotransferase: hisC.
alpha-D-Glucose 6-phosphate <=> D-Glucose 1-phosphate. D-Glucose 1-phosphate <=> alpha-D-Glucose 6-phosphate (R00959, EC 5.4.2.2). Catalysed by phosphoglucomutase: pgm (ACEB74_15260).
12,18-Didecarboxysiroheme <=> Fe-coproporphyrin III (R12001). Catalysed by Fe-coproporphyrin III synthase: ahbC (ACEB74_16695).
Starch <=> D-Glucose 1-phosphate. Starch + Orthophosphate <=> Amylose + D-Glucose 1-phosphate (R02111, EC 2.4.1.1). Catalysed by 4-alpha-glucanotransferase: malQ (ACEB74_15295).
D-Glucose 1-phosphate <=> D-Glucose 6-phosphate (R08639, EC 5.4.2.2). Catalysed by phosphoglucomutase: pgm.
Ubiquinone + NADH + H+ => Ubiquinol + NAD+. Ubiquinone + NADH + H+ + 4 H+ <=> Ubiquinol + NAD+ + 4 H+ (R11945, EC 7.1.1.2). Catalysed by NADH-quinone oxidoreductase subunit H: nuoH (ACEB74_05250).
Pantetheine 4'-phosphate <=> Dephospho-CoA. Dephospho-CoA + H2O <=> Pantetheine 4'-phosphate + AMP (R03036, EC 3.6.1.9). Catalysed by nucleoside triphosphate diphosphatase: mazG (ACEB74_00470).
Phosphoenolpyruvate <=> Pyruvate. Nucleoside triphosphate + Pyruvate <=> NDP + Phosphoenolpyruvate (R02320, EC 2.7.1.40). Catalysed by pyruvate kinase: pyk.
GTP <=> GMP. GTP + H2O <=> GMP + Diphosphate (R00426, EC 3.6.1.9). Catalysed by nucleoside triphosphate diphosphatase: mazG.
GDP <=> GTP. GTP + Pyruvate <=> GDP + Phosphoenolpyruvate (R00430, EC 2.7.1.40). Catalysed by pyruvate kinase: pyk.
Guanine <=> GMP. GMP + Diphosphate <=> Guanine + 5-Phospho-alpha-D-ribose 1-diphosphate (R01229, EC 2.4.2.8). Catalysed by hypoxanthine phosphoribosyltransferase: hpt (ACEB74_11630).
Xanthine <=> Xanthosine 5'-phosphate. Xanthosine 5'-phosphate + Diphosphate <=> Xanthine + 5-Phospho-alpha-D-ribose 1-diphosphate (R02142, EC 2.4.2.8). Catalysed by hypoxanthine phosphoribosyltransferase: hpt.
Tetrahydrofolate <=> 10-Formyltetrahydrofolate. 10-Formyltetrahydrofolate + H2O <=> Formate + Tetrahydrofolate (R00944, EC 3.5.1.10). Catalysed by formyltetrahydrofolate deformylase: purU (ACEB74_11230).
ATP <=> AMP. ATP + H2O <=> AMP + Diphosphate (R00087, EC 3.6.1.9). Catalysed by nucleoside triphosphate diphosphatase: mazG.
dATP <=> dADP. dATP + Pyruvate <=> dADP + Phosphoenolpyruvate (R01138, EC 2.7.1.40). Catalysed by pyruvate kinase: pyk.
IMP <=> Hypoxanthine. IMP + Diphosphate <=> Hypoxanthine + 5-Phospho-alpha-D-ribose 1-diphosphate (R01132, EC 2.4.2.8). Catalysed by hypoxanthine phosphoribosyltransferase: hpt.
D-Fructose 1-phosphate <=> Glycerone phosphate. D-Fructose 1-phosphate <=> Glycerone phosphate + D-Glyceraldehyde (R02568, EC 4.1.2.13). Catalysed by fructose-bisphosphate aldolase, class II: fba.
CTP <=> CMP. CTP + H2O <=> CMP + Diphosphate (R00515, EC 3.6.1.9). Catalysed by nucleoside triphosphate diphosphatase: mazG.
dUDP <=> dUMP. ATP + dUMP <=> ADP + dUDP (R02098, EC 2.7.4.9). Catalysed by dTMP kinase: tmk.
alpha-D-Ribose 1-phosphate <=> D-Ribose 5-phosphate (R01057, EC 5.4.2.2). Catalysed by phosphoglucomutase: pgm.
UMP <=> UTP. UTP + H2O <=> UMP + Diphosphate (R00662, EC 3.6.1.9). Catalysed by nucleoside triphosphate diphosphatase: mazG.
UDP-glucose <=> D-Glucose 1-phosphate. UDP-glucose + H2O <=> UMP + D-Glucose 1-phosphate (R00287, EC 3.6.1.9). Catalysed by nucleoside triphosphate diphosphatase: mazG.
Nicotinate D-ribonucleotide <=> Deamino-NAD+. Deamino-NAD+ + H2O <=> AMP + Nicotinate D-ribonucleotide (R03004, EC 3.6.1.9). Catalysed by nucleoside triphosphate diphosphatase: mazG.
dGDP <=> dGTP. dGTP + Pyruvate <=> dGDP + Phosphoenolpyruvate (R01858, EC 2.7.1.40). Catalysed by pyruvate kinase: pyk.
dTTP <=> dTMP. dTTP + H2O <=> dTMP + Diphosphate (R11323, EC 3.6.1.9). Catalysed by nucleoside triphosphate diphosphatase: mazG.
Maltose <=> D-Glucose. Amylose + n D-Glucose <=> n Maltose (R05196, EC 2.4.1.25). Catalysed by 4-alpha-glucanotransferase: malQ.
ITP <=> IMP. ITP + H2O <=> IMP + Diphosphate (R00720, EC 3.6.1.66, 3.6.1.8). Catalysed by nucleoside triphosphate diphosphatase: mazG.
Nicotinamide D-ribonucleotide <=> NAD+. NAD+ + H2O <=> AMP + Nicotinamide D-ribonucleotide (R00103, EC 3.6.1.9). Catalysed by nucleoside triphosphate diphosphatase: mazG.

## Other genes on the map
atpA (ACEB74_12135): F-type H+/Na+-transporting ATPase subunit alpha [K02111; EC 7.1.2.2, 7.2.2.1]
atpD (ACEB74_12125): F-type H+/Na+-transporting ATPase subunit beta [K02112; EC 7.1.2.2, 7.2.2.1]

## Modules complete in this genome
F-type ATPase, prokaryotes and chloroplasts (M00157)
UDP-GlcNAc biosynthesis, prokaryotes, Fru-6P => UDP-GlcNAc (M00909)
